AGORA2 Bacillus cereus BAG4X12 1: Vitamin B6 metabolism
Organism: Bacillus cereus BAG4X12 1
7 reactions and 9 genes.

- 4-Phospho-D-erythronate + Nicotinamide adenine dinucleotide ⇌ proton + Nicotinamide adenine dinucleotide - reduced + 2-Oxo-3-hydroxy-4-phosphobutanoate in the cytosol. Erythronate 4-phosphate (4per) dehydrogenase (EC 1.1.1.290), encoded by 1053186.3.2954_4.peg.
- L-glutamate + 2-Oxo-3-hydroxy-4-phosphobutanoate ⇌ 2-Oxoglutarate + O-Phospho-4-hydroxy-L-threonine in the cytosol. O-Phospho-4-hydroxy-L-threonine:2-oxoglutarate aminotransferase (EC 2.6.1.52), encoded by 1053186.3.2955.peg.
- Water + O-Phospho-4-hydroxy-L-threonine → 4-Hydroxy-L-threonine + hydrogenphosphate in the cytosol. 4-Hydroxy-L-threonine synthase (EC 4.2.3.1), encoded by IE9_RS08650 or WP_000276433.1.
- Glyceraldehyde 3-phosphate + L-glutamine + D-ribulose 5-phosphate(2-) → L-glutamate + 3 Water + proton + hydrogenphosphate + Pyridoxal 5-phosphate in the cytosol. Pyridoxine biosynthesis glutamine amidotransferase (EC 2.4.2.-), encoded by IE9_RS26115 or IE9_RS26110.
- ATP + Pyridoxamine → ADP + proton + Pyridoxamine 5-phosphate in the cytosol. Pyridoxamine Kinase (EC 2.7.1.35), encoded by IE9_RS08655 or WP_000612105.1.
- ATP + Pyridoxal → ADP + proton + Pyridoxal 5-phosphate in the cytosol. Pyridoxal Kinase (EC 2.7.1.35), encoded by 1053186.3.5078_12.peg.
- ATP + Pyridoxine → ADP + proton + Pyridoxine 5-phosphate in the cytosol. Pyridoxine Kinase (EC 2.7.1.35), encoded by WP_000612105.1 or IE9_RS08655.

Genes: IE9_RS08650, WP_000276433.1, 1053186.3.2955.peg, 1053186.3.2954_4.peg, IE9_RS26115, IE9_RS26110, IE9_RS08655, WP_000612105.1, 1053186.3.5078_12.peg